# Biosynthesis of nucleotide sugars - Lactobacillus iners
KEGG pathway lid01250
Organism: Lactobacillus iners (Prokaryotes > Bacteria > Bacilli > Lactobacillus)
Derived from the reference map by orthology, which does not show that the pathway is active here.
Class: Pathway map

## UDP-MurNAc biosynthesis, Fru-6P => UDP-MurNAc (module M00995, partly present)
Step 1: D-Fructose 6-phosphate => D-Glucosamine 6-phosphate. Reaction R00768. No gene is listed for this step.
Step 2: D-Glucosamine 6-phosphate => alpha-D-Glucosamine 1-phosphate. alpha-D-Glucosamine 1-phosphate <=> D-Glucosamine 6-phosphate (R02060, EC 5.4.2.10). Catalysed by phosphoglucosamine mutase: GYK47_03525.
Step 3: alpha-D-Glucosamine 1-phosphate => N-Acetyl-alpha-D-glucosamine 1-phosphate. Acetyl-CoA + alpha-D-Glucosamine 1-phosphate <=> CoA + N-Acetyl-alpha-D-glucosamine 1-phosphate (R05332, EC 2.3.1.157). Catalysed by bifunctional UDP-N-acetylglucosamine pyrophosphorylase / glucosamine-1-phosphate N-acetyltransferase: glmU (GYK47_05985).
Step 4: N-Acetyl-alpha-D-glucosamine 1-phosphate => UDP-N-acetyl-alpha-D-glucosamine. UTP + N-Acetyl-alpha-D-glucosamine 1-phosphate <=> Diphosphate + UDP-N-acetyl-alpha-D-glucosamine (R00416, EC 2.7.7.23). Catalysed by bifunctional UDP-N-acetylglucosamine pyrophosphorylase / glucosamine-1-phosphate N-acetyltransferase: glmU.
Step 5: UDP-N-acetyl-alpha-D-glucosamine => UDP-N-acetyl-3-(1-carboxyvinyl)-D-glucosamine. Phosphoenolpyruvate + UDP-N-acetyl-alpha-D-glucosamine <=> UDP-N-acetyl-3-(1-carboxyvinyl)-D-glucosamine + Orthophosphate (R00660, EC 2.5.1.7). Catalysed by UDP-N-acetylglucosamine 1-carboxyvinyltransferase: GYK47_04890.
Step 6: UDP-N-acetyl-3-(1-carboxyvinyl)-D-glucosamine => UDP-N-acetylmuramate. UDP-N-acetylmuramate + NAD+ <=> UDP-N-acetyl-3-(1-carboxyvinyl)-D-glucosamine + NADH + H+ (R03191, EC 1.3.1.98). Catalysed by UDP-N-acetylmuramate dehydrogenase: murB (GYK47_03560). Alternatively: UDP-N-acetylmuramate + NADP+ <=> UDP-N-acetyl-3-(1-carboxyvinyl)-D-glucosamine + NADPH + H+ (R03192, EC 1.3.1.98). Catalysed by UDP-N-acetylmuramate dehydrogenase: murB.

## UDP-Glc biosynthesis, Glc => UDP-Glc (module M00549, partly present)
Step 1: alpha-D-Glucose => alpha-D-Glucose 6-phosphate. Reaction R01786 or R02189. No gene is listed for this step.
Step 2: alpha-D-Glucose 6-phosphate => D-Glucose 1-phosphate. D-Glucose 1-phosphate <=> alpha-D-Glucose 6-phosphate (R00959, EC 5.4.2.2). Catalysed by phosphoglucomutase: GYK47_00225.
Step 3: D-Glucose 1-phosphate => UDP-glucose. UTP + D-Glucose 1-phosphate <=> Diphosphate + UDP-glucose (R00289, EC 2.7.7.9). Catalysed by UTP--glucose-1-phosphate uridylyltransferase: galU (GYK47_01370).

## Further reactions
* D-Fructose 6-phosphate <=> D-Mannose 6-phosphate. D-Mannose 6-phosphate <=> D-Fructose 6-phosphate (R00772, EC 5.3.1.8). Catalysed by mannose-6-phosphate isomerase: GYK47_00875.
* UDP-N-acetyl-alpha-D-glucosamine <=> UDP-N-acetyl-D-mannosamine (R00420, EC 5.1.3.14). Catalysed by UDP-N-acetylglucosamine 2-epimerase (non-hydrolysing): wecB (GYK47_01350).
* UDP-glucose <=> UDP-alpha-D-galactose (R00291, EC 5.1.3.2). Catalysed by UDP-glucose 4-epimerase: galE (GYK47_03625).
* alpha-D-Glucose 6-phosphate <=> D-Fructose 6-phosphate (R13199, EC 5.3.1.9). Catalysed by glucose-6-phosphate isomerase: GYK47_00895.
